One subsystem of SRR9220747.asm1 (Gibbons-Lab/2021_microbiome_course_data), a genome-scale metabolic model of an organism or community that the file does not name: 3 reactions and 2 genes.
The model file names no subsystems; reactions are grouped by the subsystem or pathway that their identifiers have in BiGG, VMH, KEGG or MetaCyc, so a group may be only a fragment of its pathway.

1. UDP-N-acetylglucosamine diphosphorylase
   N-Acetyl-D-glucosamine 1-phosphate + UTP + H+ -> Diphosphate + UDP-N-acetyl-D-glucosamine  (cytosol)
   Genes: k141_33_363

2. UDP-N-acetylglucosamine 1-carboxyvinyltransferase
   Phosphoenolpyruvate + UDP-N-acetyl-D-glucosamine -> Phosphate + UDP-N-acetyl-3-O-(1-carboxyvinyl)-D-glucosamine  (cytosol)
   Genes: k141_23_243

3. UDP-N-acetylglucosamine-N-acetylmuramyl-(pentapeptide)pyrophosphoryl-undecaprenol N-acetylglucosamine transferase
   Undecaprenyl-diphospho-N-acetylmuramoyl-L-alanyl-gamma-D-glutamyl-L-lysyl-D-alanyl-D-alanine + UDP-N-acetyl-D-glucosamine <-> Undecaprenyl-diphospho-N-acetylmuramoyl-(N-acetylglucosamine)-L-alanyl-gamma-D-glutamyl-L-lysyl-D-alanyl-D-alanine + UDP + H+  (cytosol)

Subsystem: Cell Wall/Membrane/Envelope Metabolism